Model Exported from COBRA Toolbox (emilpaulitz/PCM): Water-water cycle (part 7 of 16)
Organism: an organism or community that the file does not name
8 reactions and 68 genes.

(continued) and ATIshikawa_3G46160 and ATIshikawa_4G28850 and AtCg00070 and AtCg00080 and AtCg00220 and AtCg00300 and AtCg00550 and AtCg00560 and AtCg00570 and AtCg00690 and AtCg00700) or (ATIshikawa_CG10200 and ATIshikawa_CG10250 and ATIshikawa_CG10440 and ATIshikawa_CG11170 and ATIshikawa_CG11340 and ATIshikawa_CG11350 and ATIshikawa_1G15610 and ATIshikawa_1G42930 and ATIshikawa_1G60460 and ATIshikawa_1G71010 and ATIshikawa_2G14360 and ATIshikawa_2G29790 and ATIshikawa_3G30240 and ATIshikawa_3G46160 and ATIshikawa_4G28850 and AtCg00070 and AtCg00080 and AtCg00220 and AtCg00300 and AtCg00550 and AtCg00560 and AtCg00570 and AtCg00690 and AtCg00700) or (ATIshikawa_CG10010 and ATIshikawa_CG10200 and ATIshikawa_CG10440 and ATIshikawa_CG11170 and ATIshikawa_CG11460 and ATIshikawa_CG11470 and ATIshikawa_1G15610 and ATIshikawa_1G42930 and ATIshikawa_1G60460 and ATIshikawa_1G71010 and ATIshikawa_2G14360 and ATIshikawa_2G29790 and ATIshikawa_3G30240 and ATIshikawa_3G46160 and ATIshikawa_4G28850 and AtCg00070 and AtCg00080 and AtCg00220 and AtCg00300 and AtCg00550 and AtCg00560 and AtCg00570 and AtCg00690 and AtCg00700) or (ATIshikawa_CG10140 and ATIshikawa_CG10200 and ATIshikawa_CG10300 and ATIshikawa_CG11170 and ATIshikawa_CG11460 and ATIshikawa_CG11470 and ATIshikawa_1G15610 and ATIshikawa_1G42930 and ATIshikawa_1G60460 and ATIshikawa_1G71010 and ATIshikawa_2G14360 and ATIshikawa_2G29790 and ATIshikawa_3G30240 and ATIshikawa_3G46160 and ATIshikawa_4G28850 and AtCg00070 and AtCg00080 and AtCg00220 and AtCg00300 and AtCg00550 and AtCg00560 and AtCg00570 and AtCg00690 and AtCg00700) or (ATIshikawa_CG10200 and ATIshikawa_CG10250 and ATIshikawa_CG10300 and ATIshikawa_CG11170 and ATIshikawa_CG11350 and ATIshikawa_CG11460 and ATIshikawa_1G15610 and ATIshikawa_1G42930 and ATIshikawa_1G60460 and ATIshikawa_1G71010 and ATIshikawa_2G14360 and ATIshikawa_2G29790 and ATIshikawa_3G30240 and ATIshikawa_3G46160 and ATIshikawa_4G28850 and AtCg00070 and AtCg00080 and AtCg00220 and AtCg00300 and AtCg00550 and AtCg00560 and AtCg00570 and AtCg00690 and AtCg00700) or (ATIshikawa_CG10200 and ATIshikawa_CG10250 and ATIshikawa_CG10300 and ATIshikawa_CG11170 and ATIshikawa_CG11340 and ATIshikawa_CG11470 and ATIshikawa_1G15610 and ATIshikawa_1G42930 and ATIshikawa_1G60460 and ATIshikawa_1G71010 and ATIshikawa_2G14360 and ATIshikawa_2G29790 and ATIshikawa_3G30240 and ATIshikawa_3G46160 and ATIshikawa_4G28850 and AtCg00070 and AtCg00080 and AtCg00220 and AtCg00300 and AtCg00550 and AtCg00560 and AtCg00570 and AtCg00690 and AtCg00700) or (ATIshikawa_CG10200 and ATIshikawa_CG10250 and ATIshikawa_CG10440 and ATIshikawa_CG11170 and ATIshikawa_CG11190 and ATIshikawa_CG11460 and ATIshikawa_1G15610 and ATIshikawa_1G42930 and ATIshikawa_1G60460 and ATIshikawa_1G71010 and ATIshikawa_2G14360 and ATIshikawa_2G29790 and ATIshikawa_3G30240 and ATIshikawa_3G46160 and ATIshikawa_4G28850 and AtCg00070 and AtCg00080 and AtCg00220 and AtCg00300 and AtCg00550 and AtCg00560 and AtCg00570 and AtCg00690 and AtCg00700) or (ATIshikawa_CG10200 and ATIshikawa_CG10250 and ATIshikawa_CG10440 and ATIshikawa_CG11170 and ATIshikawa_CG11180 and ATIshikawa_CG11470 and ATIshikawa_1G15610 and ATIshikawa_1G42930 and ATIshikawa_1G60460 and ATIshikawa_1G71010 and ATIshikawa_2G14360 and ATIshikawa_2G29790 and ATIshikawa_3G30240 and ATIshikawa_3G46160 and ATIshikawa_4G28850 and AtCg00070 and AtCg00080 and AtCg00220 and AtCg00300 and AtCg00550 and AtCg00560 and AtCg00570 and AtCg00690 and AtCg00700) or (ATIshikawa_CG10140 and ATIshikawa_CG10200 and ATIshikawa_CG10510 and ATIshikawa_CG11170 and ATIshikawa_CG11340 and ATIshikawa_CG11350 and ATIshikawa_1G15610 and ATIshikawa_1G42930 and ATIshikawa_1G60460 and ATIshikawa_1G71010 and ATIshikawa_2G14360 and ATIshikawa_2G29790 and ATIshikawa_3G30240 and ATIshikawa_3G46160 and ATIshikawa_4G28850 and AtCg00070 and AtCg00080 and AtCg00220 and AtCg00300 and AtCg00550 and AtCg00560 and AtCg00570 and AtCg00690 and AtCg00700) or (ATIshikawa_CG10010 and ATIshikawa_CG10200 and ATIshikawa_CG10640 and ATIshikawa_CG11170 and ATIshikawa_CG11340 and ATIshikawa_CG11350 and ATIshikawa_1G15610 and ATIshikawa_1G42930 and ATIshikawa_1G60460 and ATIshikawa_1G71010 and ATIshikawa_2G14360 and ATIshikawa_2G29790 and ATIshikawa_3G30240 and ATIshikawa_3G46160 and ATIshikawa_4G28850 and AtCg00070 and AtCg00080 and AtCg00220 and AtCg00300 and AtCg00550 and AtCg00560 and AtCg00570 and AtCg00690 and AtCg00700) or (ATIshikawa_CG10010 and ATIshikawa_CG10200 and ATIshikawa_CG10790 and ATIshikawa_CG11170 and ATIshikawa_CG11190 and ATIshikawa_CG11340 and ATIshikawa_1G15610 and ATIshikawa_1G42930 and ATIshikawa_1G60460 and ATIshikawa_1G71010 and ATIshikawa_2G14360 and ATIshikawa_2G29790 and ATIshikawa_3G30240 and ATIshikawa_3G46160 and ATIshikawa_4G28850 and AtCg00070 and AtCg00080 and AtCg00220 and AtCg00300 and AtCg00550 and AtCg00560 and AtCg00570 and AtCg00690 and AtCg00700) or (ATIshikawa_CG10010 and ATIshikawa_CG10200 and ATIshikawa_CG10790 and ATIshikawa_CG11170 and ATIshikawa_CG11180 and ATIshikawa_CG11350 and ATIshikawa_1G15610 and ATIshikawa_1G42930 and ATIshikawa_1G60460 and ATIshikawa_1G71010 and ATIshikawa_2G14360 and ATIshikawa_2G29790 and ATIshikawa_3G30240 and ATIshikawa_3G46160 and ATIshikawa_4G28850 and AtCg00070 and AtCg00080 and AtCg00220 and AtCg00300 and AtCg00550 and AtCg00560 and AtCg00570 and AtCg00690 and AtCg00700) or (ATIshikawa_CG10010 and ATIshikawa_CG10200 and ATIshikawa_CG10510 and ATIshikawa_CG11170 and ATIshikawa_CG11350 and ATIshikawa_CG11460 and ATIshikawa_1G15610 and ATIshikawa_1G42930 and ATIshikawa_1G60460 and ATIshikawa_1G71010 and ATIshikawa_2G14360 and ATIshikawa_2G29790 and ATIshikawa_3G30240 and ATIshikawa_3G46160 and ATIshikawa_4G28850 and AtCg00070 and AtCg00080 and AtCg00220 and AtCg00300 and AtCg00550 and AtCg00560 and AtCg00570 and AtCg00690 and AtCg00700) or (ATIshikawa_CG10010 and ATIshikawa_CG10200 and ATIshikawa_CG10510 and ATIshikawa_CG11170 and ATIshikawa_CG11340 and ATIshikawa_CG11470 and ATIshikawa_1G15610 and ATIshikawa_1G42930 and ATIshikawa_1G60460 and ATIshikawa_1G71010 and ATIshikawa_2G14360 and ATIshikawa_2G29790 and ATIshikawa_3G30240 and ATIshikawa_3G46160 and ATIshikawa_4G28850 and AtCg00070 and AtCg00080 and AtCg00220 and AtCg00300 and AtCg00550 and AtCg00560 and AtCg00570 and AtCg00690 and AtCg00700) or (ATIshikawa_CG10140 and ATIshikawa_CG10200 and ATIshikawa_CG10640 and ATIshikawa_CG11170 and ATIshikawa_CG11190 and ATIshikawa_CG11340 and ATIshikawa_1G15610 and ATIshikawa_1G42930 and ATIshikawa_1G60460 and ATIshikawa_1G71010 and ATIshikawa_2G14360 and ATIshikawa_2G29790 and ATIshikawa_3G30240 and ATIshikawa_3G46160 and ATIshikawa_4G28850 and AtCg00070 and AtCg00080 and AtCg00220 and AtCg00300 and AtCg00550 and AtCg00560 and AtCg00570 and AtCg00690 and AtCg00700) or (ATIshikawa_CG10140 and ATIshikawa_CG10200 and ATIshikawa_CG10640 and ATIshikawa_CG11170 and ATIshikawa_CG11180 and ATIshikawa_CG11350 and ATIshikawa_1G15610 and ATIshikawa_1G42930 and ATIshikawa_1G60460 and ATIshikawa_1G71010 and ATIshikawa_2G14360 and ATIshikawa_2G29790 and ATIshikawa_3G30240 and ATIshikawa_3G46160 and ATIshikawa_4G28850 and AtCg00070 and AtCg00080 and AtCg00220 and AtCg00300 and AtCg00550 and AtCg00560 and AtCg00570 and AtCg00690 and AtCg00700) or (ATIshikawa_CG10140 and ATIshikawa_CG10200 and ATIshikawa_CG10790 and ATIshikawa_CG11170 and ATIshikawa_CG11180 and ATIshikawa_CG11190 and ATIshikawa_1G15610 and ATIshikawa_1G42930 and ATIshikawa_1G60460 and ATIshikawa_1G71010 and ATIshikawa_2G14360 and ATIshikawa_2G29790 and ATIshikawa_3G30240 and ATIshikawa_3G46160 and ATIshikawa_4G28850 and AtCg00070 and AtCg00080 and AtCg00220 and AtCg00300 and AtCg00550 and AtCg00560 and AtCg00570 and AtCg00690 and AtCg00700) or (ATIshikawa_CG10140 and ATIshikawa_CG10200 and ATIshikawa_CG10510 and ATIshikawa_CG11170 and ATIshikawa_CG11190 and ATIshikawa_CG11460 and ATIshikawa_1G15610 and ATIshikawa_1G42930 and ATIshikawa_1G60460 and ATIshikawa_1G71010 and ATIshikawa_2G14360 and ATIshikawa_2G29790 and ATIshikawa_3G30240 and ATIshikawa_3G46160 and ATIshikawa_4G28850 and AtCg00070 and AtCg00080 and AtCg00220 and AtCg00300 and AtCg00550 and AtCg00560 and AtCg00570 and AtCg00690 and AtCg00700) or (ATIshikawa_CG10140 and ATIshikawa_CG10200 and ATIshikawa_CG10510 and ATIshikawa_CG11170 and ATIshikawa_CG11180 and ATIshikawa_CG11470 and ATIshikawa_1G15610 and ATIshikawa_1G42930 and ATIshikawa_1G60460 and ATIshikawa_1G71010 and ATIshikawa_2G14360 and ATIshikawa_2G29790 and ATIshikawa_3G30240 and ATIshikawa_3G46160 and ATIshikawa_4G28850 and AtCg00070 and AtCg00080 and AtCg00220 and AtCg00300 and AtCg00550 and AtCg00560 and AtCg00570 and AtCg00690 and AtCg00700) or (ATIshikawa_CG10010 and ATIshikawa_CG10200 and ATIshikawa_CG10640 and ATIshikawa_CG11170 and ATIshikawa_CG11190 and ATIshikawa_CG11460 and ATIshikawa_1G15610 and ATIshikawa_1G42930 and ATIshikawa_1G60460 and ATIshikawa_1G71010 and ATIshikawa_2G14360 and ATIshikawa_2G29790 and ATIshikawa_3G30240 and ATIshikawa_3G46160 and ATIshikawa_4G28850 and AtCg00070 and AtCg00080 and AtCg00220 and AtCg00300 and AtCg00550 and AtCg00560 and AtCg00570 and AtCg00690 and AtCg00700) or (ATIshikawa_CG10010 and ATIshikawa_CG10200 and ATIshikawa_CG10640 and ATIshikawa_CG11170 and ATIshikawa_CG11180 and ATIshikawa_CG11470 and ATIshikawa_1G15610 and ATIshikawa_1G42930 and ATIshikawa_1G60460 and ATIshikawa_1G71010 and ATIshikawa_2G14360 and ATIshikawa_2G29790 and ATIshikawa_3G30240 and ATIshikawa_3G46160 and ATIshikawa_4G28850 and AtCg00070 and AtCg00080 and AtCg00220 and AtCg00300 and AtCg00550 and AtCg00560 and AtCg00570 and AtCg00690 and AtCg00700) or (ATIshikawa_CG10200 and ATIshikawa_CG10250 and ATIshikawa_CG10510 and ATIshikawa_CG11170 and ATIshikawa_CG11190 and ATIshikawa_CG11340 and ATIshikawa_1G15610 and ATIshikawa_1G42930 and ATIshikawa_1G60460 and ATIshikawa_1G71010 and ATIshikawa_2G14360 and ATIshikawa_2G29790 and ATIshikawa_3G30240 and ATIshikawa_3G46160 and ATIshikawa_4G28850 and AtCg00070 and AtCg00080 and AtCg00220 and AtCg00300 and AtCg00550 and AtCg00560 and AtCg00570 and AtCg00690 and AtCg00700) or (ATIshikawa_CG10200 and ATIshikawa_CG10250 and ATIshikawa_CG10510 and ATIshikawa_CG11170 and ATIshikawa_CG11180 and ATIshikawa_CG11350 and ATIshikawa_1G15610 and ATIshikawa_1G42930 and ATIshikawa_1G60460 and ATIshikawa_1G71010 and ATIshikawa_2G14360 and ATIshikawa_2G29790 and ATIshikawa_3G30240 and ATIshikawa_3G46160 and ATIshikawa_4G28850 and AtCg00070 and AtCg00080 and AtCg00220 and AtCg00300 and AtCg00550 and AtCg00560 and AtCg00570 and AtCg00690 and AtCg00700) or (ATIshikawa_CG10140 and ATIshikawa_CG10200 and ATIshikawa_CG10210 and ATIshikawa_CG11170 and ATIshikawa_CG11460 and ATIshikawa_CG11470 and ATIshikawa_1G15610 and ATIshikawa_1G42930 and ATIshikawa_1G60460 and ATIshikawa_1G71010 and ATIshikawa_2G14360 and ATIshikawa_2G29790 and ATIshikawa_3G30240 and ATIshikawa_3G46160 and ATIshikawa_4G28850 and AtCg00070 and AtCg00080 and AtCg00220 and AtCg00300 and AtCg00550 and AtCg00560 and AtCg00570 and AtCg00690 and AtCg00700) or (ATIshikawa_CG10200 and ATIshikawa_CG10210 and ATIshikawa_CG10250 and ATIshikawa_CG11170 and ATIshikawa_CG11350 and ATIshikawa_CG11460 and ATIshikawa_1G15610 and ATIshikawa_1G42930 and ATIshikawa_1G60460 and ATIshikawa_1G71010 and ATIshikawa_2G14360 and ATIshikawa_2G29790 and ATIshikawa_3G30240 and ATIshikawa_3G46160 and ATIshikawa_4G28850 and AtCg00070 and AtCg00080 and AtCg00220 and AtCg00300 and AtCg00550 and AtCg00560 and AtCg00570 and AtCg00690 and AtCg00700) or (ATIshikawa_CG10200 and ATIshikawa_CG10210 and ATIshikawa_CG10250 and ATIshikawa_CG11170 and ATIshikawa_CG11340 and ATIshikawa_CG11470 and ATIshikawa_1G15610 and ATIshikawa_1G42930 and ATIshikawa_1G60460 and ATIshikawa_1G71010 and ATIshikawa_2G14360 and ATIshikawa_2G29790 and ATIshikawa_3G30240 and ATIshikawa_3G46160 and ATIshikawa_4G28850 and AtCg00070 and AtCg00080 and AtCg00220 and AtCg00300 and AtCg00550 and AtCg00560 and AtCg00570 and AtCg00690 and AtCg00700) or (ATIshikawa_CG10140 and ATIshikawa_CG10200 and ATIshikawa_CG10440 and ATIshikawa_CG11170 and ATIshikawa_CG11340 and ATIshikawa_CG11350 and ATIshikawa_1G15610 and ATIshikawa_1G42930 and ATIshikawa_1G60460 and ATIshikawa_1G71010 and ATIshikawa_2G14360 and ATIshikawa_2G29790 and ATIshikawa_3G30240 and ATIshikawa_3G46160 and ATIshikawa_4G28850 and AtCg00070 and AtCg00080 and AtCg00220 and AtCg00300 and AtCg00550 and AtCg00560 and AtCg00570 and AtCg00690 and AtCg00700) or (ATIshikawa_CG10200 and ATIshikawa_CG10250 and ATIshikawa_CG10640 and ATIshikawa_CG11170 and ATIshikawa_CG11180 and ATIshikawa_CG11190 and ATIshikawa_1G15610 and ATIshikawa_1G42930 and ATIshikawa_1G60460 and ATIshikawa_1G71010 and ATIshikawa_2G14360 and ATIshikawa_2G29790 and ATIshikawa_3G30240 and ATIshikawa_3G46160 and ATIshikawa_4G28850 and AtCg00070 and AtCg00080 and AtCg00220 and AtCg00300 and AtCg00550 and AtCg00560 and AtCg00570 and AtCg00690 and AtCg00700) or (ATIshikawa_CG10010 and ATIshikawa_CG10200 and ATIshikawa_CG10440 and ATIshikawa_CG11170 and ATIshikawa_CG11350 and ATIshikawa_CG11460 and ATIshikawa_1G15610 and ATIshikawa_1G42930 and ATIshikawa_1G60460 and ATIshikawa_1G71010 and ATIshikawa_2G14360 and ATIshikawa_2G29790 and ATIshikawa_3G30240 and ATIshikawa_3G46160 and ATIshikawa_4G28850 and AtCg00070 and AtCg00080 and AtCg00220 and AtCg00300 and AtCg00550 and AtCg00560 and AtCg00570 and AtCg00690 and AtCg00700) or (ATIshikawa_CG10010 and ATIshikawa_CG10200 and ATIshikawa_CG10440 and ATIshikawa_CG11170 and ATIshikawa_CG11340 and ATIshikawa_CG11470 and ATIshikawa_1G15610 and ATIshikawa_1G42930 and ATIshikawa_1G60460 and ATIshikawa_1G71010 and ATIshikawa_2G14360 and ATIshikawa_2G29790 and ATIshikawa_3G30240 and ATIshikawa_3G46160 and ATIshikawa_4G28850 and AtCg00070 and AtCg00080 and AtCg00220 and AtCg00300 and AtCg00550 and AtCg00560 and AtCg00570 and AtCg00690 and AtCg00700) or (ATIshikawa_CG10140 and ATIshikawa_CG10200 and ATIshikawa_CG10300 and ATIshikawa_CG11170 and ATIshikawa_CG11350 and ATIshikawa_CG11460 and ATIshikawa_1G15610 and ATIshikawa_1G42930 and ATIshikawa_1G60460 and ATIshikawa_1G71010 and ATIshikawa_2G14360 and ATIshikawa_2G29790 and ATIshikawa_3G30240 and ATIshikawa_3G46160 and ATIshikawa_4G28850 and AtCg00070 and AtCg00080 and AtCg00220 and AtCg00300 and AtCg00550 and AtCg00560 and AtCg00570 and AtCg00690 and AtCg00700) or (ATIshikawa_CG10140 and ATIshikawa_CG10200 and ATIshikawa_CG10300 and ATIshikawa_CG11170 and ATIshikawa_CG11340 and ATIshikawa_CG11470 and ATIshikawa_1G15610 and ATIshikawa_1G42930 and ATIshikawa_1G60460 and ATIshikawa_1G71010 and ATIshikawa_2G14360 and ATIshikawa_2G29790 and ATIshikawa_3G30240 and ATIshikawa_3G46160 and ATIshikawa_4G28850 and AtCg00070 and AtCg00080 and AtCg00220 and AtCg00300 and AtCg00550 and AtCg00560 and AtCg00570 and AtCg00690 and AtCg00700) or (ATIshikawa_CG10200 and ATIshikawa_CG10250 and ATIshikawa_CG10300 and ATIshikawa_CG11170 and ATIshikawa_CG11340 and ATIshikawa_CG11350 and ATIshikawa_1G15610 and ATIshikawa_1G42930 and ATIshikawa_1G60460 and ATIshikawa_1G71010 and ATIshikawa_2G14360 and ATIshikawa_2G29790 and ATIshikawa_3G30240 and ATIshikawa_3G46160 and ATIshikawa_4G28850 and AtCg00070 and AtCg00080 and AtCg00220 and AtCg00300 and AtCg00550 and AtCg00560 and AtCg00570 and AtCg00690 and AtCg00700) or (ATIshikawa_CG10010 and ATIshikawa_CG10200 and ATIshikawa_CG10300 and ATIshikawa_CG11170 and ATIshikawa_CG11460 and ATIshikawa_CG11470 and ATIshikawa_1G15610 and ATIshikawa_1G42930 and ATIshikawa_1G60460 and ATIshikawa_1G71010 and ATIshikawa_2G14360 and ATIshikawa_2G29790 and ATIshikawa_3G30240 and ATIshikawa_3G46160 and ATIshikawa_4G28850 and AtCg00070 and AtCg00080 and AtCg00220 and AtCg00300 and AtCg00550 and AtCg00560 and AtCg00570 and AtCg00690 and AtCg00700) or (ATIshikawa_CG10140 and ATIshikawa_CG10200 and ATIshikawa_CG10440 and ATIshikawa_CG11170 and ATIshikawa_CG11190 and ATIshikawa_CG11460 and ATIshikawa_1G15610 and ATIshikawa_1G42930 and ATIshikawa_1G60460 and ATIshikawa_1G71010 and ATIshikawa_2G14360 and ATIshikawa_2G29790 and ATIshikawa_3G30240 and ATIshikawa_3G46160 and ATIshikawa_4G28850 and AtCg00070 and AtCg00080 and AtCg00220 and AtCg00300 and AtCg00550 and AtCg00560 and AtCg00570 and AtCg00690 and AtCg00700) or (ATIshikawa_CG10140 and ATIshikawa_CG10200 and ATIshikawa_CG10440 and ATIshikawa_CG11170 and ATIshikawa_CG11180 and ATIshikawa_CG11470 and ATIshikawa_1G15610 and ATIshikawa_1G42930 and ATIshikawa_1G60460 and ATIshikawa_1G71010 and ATIshikawa_2G14360 and ATIshikawa_2G29790 and ATIshikawa_3G30240 and ATIshikawa_3G46160 and ATIshikawa_4G28850 and AtCg00070 and AtCg00080 and AtCg00220 and AtCg00300 and AtCg00550 and AtCg00560 and AtCg00570 and AtCg00690 and AtCg00700) or (ATIshikawa_CG10200 and ATIshikawa_CG10250 and ATIshikawa_CG10440 and ATIshikawa_CG11170 and ATIshikawa_CG11190 and ATIshikawa_CG11340 and ATIshikawa_1G15610 and ATIshikawa_1G42930 and ATIshikawa_1G60460 and ATIshikawa_1G71010 and ATIshikawa_2G14360 and ATIshikawa_2G29790 and ATIshikawa_3G30240 and ATIshikawa_3G46160 and ATIshikawa_4G28850 and AtCg00070 and AtCg00080 and AtCg00220 and AtCg00300 and AtCg00550 and AtCg00560 and AtCg00570 and AtCg00690 and AtCg00700) or (ATIshikawa_CG10200 and ATIshikawa_CG10250 and ATIshikawa_CG10440 and ATIshikawa_CG11170 and ATIshikawa_CG11180 and ATIshikawa_CG11350 and ATIshikawa_1G15610 and ATIshikawa_1G42930 and ATIshikawa_1G60460 and ATIshikawa_1G71010 and ATIshikawa_2G14360 and ATIshikawa_2G29790 and ATIshikawa_3G30240 and ATIshikawa_3G46160 and ATIshikawa_4G28850 and AtCg00070 and AtCg00080 and AtCg00220 and AtCg00300 and AtCg00550 and AtCg00560 and AtCg00570 and AtCg00690 and AtCg00700) or (ATIshikawa_CG10010 and ATIshikawa_CG10200 and ATIshikawa_CG10510 and ATIshikawa_CG11170 and ATIshikawa_CG11340 and ATIshikawa_CG11350 and ATIshikawa_1G15610 and ATIshikawa_1G42930 and ATIshikawa_1G60460 and ATIshikawa_1G71010 and ATIshikawa_2G14360 and ATIshikawa_2G29790 and ATIshikawa_3G30240 and ATIshikawa_3G46160 and ATIshikawa_4G28850 and AtCg00070 and AtCg00080 and AtCg00220 and AtCg00300 and AtCg00550 and AtCg00560 and AtCg00570 and AtCg00690 and AtCg00700) or (ATIshikawa_CG10200 and ATIshikawa_CG10250 and ATIshikawa_CG10300 and ATIshikawa_CG11170 and ATIshikawa_CG11190 and ATIshikawa_CG11460 and ATIshikawa_1G15610 and ATIshikawa_1G42930 and ATIshikawa_1G60460 and ATIshikawa_1G71010 and ATIshikawa_2G14360 and ATIshikawa_2G29790 and ATIshikawa_3G30240 and ATIshikawa_3G46160 and ATIshikawa_4G28850 and AtCg00070 and AtCg00080 and AtCg00220 and AtCg00300 and AtCg00550 and AtCg00560 and AtCg00570 and AtCg00690 and AtCg00700) or (ATIshikawa_CG10200 and ATIshikawa_CG10250 and ATIshikawa_CG10300 and ATIshikawa_CG11170 and ATIshikawa_CG11180 and ATIshikawa_CG11470 and ATIshikawa_1G15610 and ATIshikawa_1G42930 and ATIshikawa_1G60460 and ATIshikawa_1G71010 and ATIshikawa_2G14360 and ATIshikawa_2G29790 and ATIshikawa_3G30240 and ATIshikawa_3G46160 and ATIshikawa_4G28850 and AtCg00070 and AtCg00080 and AtCg00220 and AtCg00300 and AtCg00550 and AtCg00560 and AtCg00570 and AtCg00690 and AtCg00700) or (ATIshikawa_CG10140 and ATIshikawa_CG10200 and ATIshikawa_CG10510 and ATIshikawa_CG11170 and ATIshikawa_CG11190 and ATIshikawa_CG11340 and ATIshikawa_1G15610 and ATIshikawa_1G42930 and ATIshikawa_1G60460 and ATIshikawa_1G71010 and ATIshikawa_2G14360 and ATIshikawa_2G29790 and ATIshikawa_3G30240 and ATIshikawa_3G46160 and ATIshikawa_4G28850 and AtCg00070 and AtCg00080 and AtCg00220 and AtCg00300 and AtCg00550 and AtCg00560 and AtCg00570 and AtCg00690 and AtCg00700) or (ATIshikawa_CG10140 and ATIshikawa_CG10200 and ATIshikawa_CG10510 and ATIshikawa_CG11170 and ATIshikawa_CG11180 and ATIshikawa_CG11350 and ATIshikawa_1G15610 and ATIshikawa_1G42930 and ATIshikawa_1G60460 and ATIshikawa_1G71010 and ATIshikawa_2G14360 and ATIshikawa_2G29790 and ATIshikawa_3G30240 and ATIshikawa_3G46160 and ATIshikawa_4G28850 and AtCg00070 and AtCg00080 and AtCg00220 and AtCg00300 and AtCg00550 and AtCg00560 and AtCg00570 and AtCg00690 and AtCg00700) or (ATIshikawa_CG10010 and ATIshikawa_CG10200 and ATIshikawa_CG10640 and ATIshikawa_CG11170 and ATIshikawa_CG11190 and ATIshikawa_CG11340 and ATIshikawa_1G15610 and ATIshikawa_1G42930 and ATIshikawa_1G60460 and ATIshikawa_1G71010 and ATIshikawa_2G14360 and ATIshikawa_2G29790 and ATIshikawa_3G30240 and ATIshikawa_3G46160 and ATIshikawa_4G28850 and AtCg00070 and AtCg00080 and AtCg00220 and AtCg00300 and AtCg00550 and AtCg00560 and AtCg00570 and AtCg00690 and AtCg00700) or (ATIshikawa_CG10010 and ATIshikawa_CG10200 and ATIshikawa_CG10640 and ATIshikawa_CG11170 and ATIshikawa_CG11180 and ATIshikawa_CG11350 and ATIshikawa_1G15610 and ATIshikawa_1G42930 and ATIshikawa_1G60460 and ATIshikawa_1G71010 and ATIshikawa_2G14360 and ATIshikawa_2G29790 and ATIshikawa_3G30240 and ATIshikawa_3G46160 and ATIshikawa_4G28850 and AtCg00070 and AtCg00080 and AtCg00220 and AtCg00300 and AtCg00550 and AtCg00560 and AtCg00570 and AtCg00690 and AtCg00700) or (ATIshikawa_CG10010 and ATIshikawa_CG10200 and ATIshikawa_CG10790 and ATIshikawa_CG11170 and ATIshikawa_CG11180 and ATIshikawa_CG11190 and ATIshikawa_1G15610 and ATIshikawa_1G42930 and ATIshikawa_1G60460 and ATIshikawa_1G71010 and ATIshikawa_2G14360 and ATIshikawa_2G29790 and ATIshikawa_3G30240 and ATIshikawa_3G46160 and ATIshikawa_4G28850 and AtCg00070 and AtCg00080 and AtCg00220 and AtCg00300 and AtCg00550 and AtCg00560 and AtCg00570 and AtCg00690 and AtCg00700) or (ATIshikawa_CG10010 and ATIshikawa_CG10200 and ATIshikawa_CG10510 and ATIshikawa_CG11170 and ATIshikawa_CG11190 and ATIshikawa_CG11460 and ATIshikawa_1G15610 and ATIshikawa_1G42930 and ATIshikawa_1G60460 and ATIshikawa_1G71010 and ATIshikawa_2G14360 and ATIshikawa_2G29790 and ATIshikawa_3G30240 and ATIshikawa_3G46160 and ATIshikawa_4G28850 and AtCg00070 and AtCg00080 and AtCg00220 and AtCg00300 and AtCg00550 and AtCg00560 and AtCg00570 and AtCg00690 and AtCg00700) or (ATIshikawa_CG10010 and ATIshikawa_CG10200 and ATIshikawa_CG10510 and ATIshikawa_CG11170 and ATIshikawa_CG11180 and ATIshikawa_CG11470 and ATIshikawa_1G15610 and ATIshikawa_1G42930 and ATIshikawa_1G60460 and ATIshikawa_1G71010 and ATIshikawa_2G14360 and ATIshikawa_2G29790 and ATIshikawa_3G30240 and ATIshikawa_3G46160 and ATIshikawa_4G28850 and AtCg00070 and AtCg00080 and AtCg00220 and AtCg00300 and AtCg00550 and AtCg00560 and AtCg00570 and AtCg00690 and AtCg00700) or (ATIshikawa_CG10140 and ATIshikawa_CG10200 and ATIshikawa_CG10210 and ATIshikawa_CG11170 and ATIshikawa_CG11350 and ATIshikawa_CG11460 and ATIshikawa_1G15610 and ATIshikawa_1G42930 and ATIshikawa_1G60460 and ATIshikawa_1G71010 and ATIshikawa_2G14360 and ATIshikawa_2G29790 and ATIshikawa_3G30240 and ATIshikawa_3G46160 and ATIshikawa_4G28850 and AtCg00070 and AtCg00080 and AtCg00220 and AtCg00300 and AtCg00550 and AtCg00560 and AtCg00570 and AtCg00690 and AtCg00700) or (ATIshikawa_CG10140 and ATIshikawa_CG10200 and ATIshikawa_CG10210 and ATIshikawa_CG11170 and ATIshikawa_CG11340 and ATIshikawa_CG11470 and ATIshikawa_1G15610 and ATIshikawa_1G42930 and ATIshikawa_1G60460 and ATIshikawa_1G71010 and ATIshikawa_2G14360 and ATIshikawa_2G29790 and ATIshikawa_3G30240 and ATIshikawa_3G46160 and ATIshikawa_4G28850 and AtCg00070 and AtCg00080 and AtCg00220 and AtCg00300 and AtCg00550 and AtCg00560 and AtCg00570 and AtCg00690 and AtCg00700) or (ATIshikawa_CG10200 and ATIshikawa_CG10210 and ATIshikawa_CG10250 and ATIshikawa_CG11170 and ATIshikawa_CG11340 and ATIshikawa_CG11350 and ATIshikawa_1G15610 and ATIshikawa_1G42930 and ATIshikawa_1G60460 and ATIshikawa_1G71010 and ATIshikawa_2G14360 and ATIshikawa_2G29790 and ATIshikawa_3G30240 and ATIshikawa_3G46160 and ATIshikawa_4G28850 and AtCg00070 and AtCg00080 and AtCg00220 and AtCg00300 and AtCg00550 and AtCg00560 and AtCg00570 and AtCg00690 and AtCg00700) or (ATIshikawa_CG10140 and ATIshikawa_CG10200 and ATIshikawa_CG10640 and ATIshikawa_CG11170 and ATIshikawa_CG11180 and ATIshikawa_CG11190 and ATIshikawa_1G15610 and ATIshikawa_1G42930 and ATIshikawa_1G60460 and ATIshikawa_1G71010 and ATIshikawa_2G14360 and ATIshikawa_2G29790 and ATIshikawa_3G30240 and ATIshikawa_3G46160 and ATIshikawa_4G28850 and AtCg00070 and AtCg00080 and AtCg00220 and AtCg00300 and AtCg00550 and AtCg00560 and AtCg00570 and AtCg00690 and AtCg00700) or (ATIshikawa_CG10010 and ATIshikawa_CG10200 and ATIshikawa_CG10210 and ATIshikawa_CG11170 and ATIshikawa_CG11460 and ATIshikawa_CG11470 and ATIshikawa_1G15610 and ATIshikawa_1G42930 and ATIshikawa_1G60460 and ATIshikawa_1G71010 and ATIshikawa_2G14360 and ATIshikawa_2G29790 and ATIshikawa_3G30240 and ATIshikawa_3G46160 and ATIshikawa_4G28850 and AtCg00070 and AtCg00080 and AtCg00220 and AtCg00300 and AtCg00550 and AtCg00560 and AtCg00570 and AtCg00690 and AtCg00700) or (ATIshikawa_CG10010 and ATIshikawa_CG10200 and ATIshikawa_CG10440 and ATIshikawa_CG11170 and ATIshikawa_CG11340 and ATIshikawa_CG11350 and ATIshikawa_1G15610 and ATIshikawa_1G42930 and ATIshikawa_1G60460 and ATIshikawa_1G71010 and ATIshikawa_2G14360 and ATIshikawa_2G29790 and ATIshikawa_3G30240 and ATIshikawa_3G46160 and ATIshikawa_4G28850 and AtCg00070 and AtCg00080 and AtCg00220 and AtCg00300 and AtCg00550 and AtCg00560 and AtCg00570 and AtCg00690 and AtCg00700) or (ATIshikawa_CG10200 and ATIshikawa_CG10250 and ATIshikawa_CG10510 and ATIshikawa_CG11170 and ATIshikawa_CG11180 and ATIshikawa_CG11190 and ATIshikawa_1G15610 and ATIshikawa_1G42930 and ATIshikawa_1G60460 and ATIshikawa_1G71010 and ATIshikawa_2G14360 and ATIshikawa_2G29790 and ATIshikawa_3G30240 and ATIshikawa_3G46160 and ATIshikawa_4G28850 and AtCg00070 and AtCg00080 and AtCg00220 and AtCg00300 and AtCg00550 and AtCg00560 and AtCg00570 and AtCg00690 and AtCg00700) or (ATIshikawa_CG10140 and ATIshikawa_CG10200 and ATIshikawa_CG10300 and ATIshikawa_CG11170 and ATIshikawa_CG11340 and ATIshikawa_CG11350 and ATIshikawa_1G15610 and ATIshikawa_1G42930 and ATIshikawa_1G60460 and ATIshikawa_1G71010 and ATIshikawa_2G14360 and ATIshikawa_2G29790 and ATIshikawa_3G30240 and ATIshikawa_3G46160 and ATIshikawa_4G28850 and AtCg00070 and AtCg00080 and AtCg00220 and AtCg00300 and AtCg00550 and AtCg00560 and AtCg00570 and AtCg00690 and AtCg00700) or (ATIshikawa_CG10010 and ATIshikawa_CG10200 and ATIshikawa_CG10300 and ATIshikawa_CG11170 and ATIshikawa_CG11350 and ATIshikawa_CG11460 and ATIshikawa_1G15610 and ATIshikawa_1G42930 and ATIshikawa_1G60460 and ATIshikawa_1G71010 and ATIshikawa_2G14360 and ATIshikawa_2G29790 and ATIshikawa_3G30240 and ATIshikawa_3G46160 and ATIshikawa_4G28850 and AtCg00070 and AtCg00080 and AtCg00220 and AtCg00300 and AtCg00550 and AtCg00560 and AtCg00570 and AtCg00690 and AtCg00700) or (ATIshikawa_CG10010 and ATIshikawa_CG10200 and ATIshikawa_CG10300 and ATIshikawa_CG11170 and ATIshikawa_CG11340 and ATIshikawa_CG11470 and ATIshikawa_1G15610 and ATIshikawa_1G42930 and ATIshikawa_1G60460 and ATIshikawa_1G71010 and ATIshikawa_2G14360 and ATIshikawa_2G29790 and ATIshikawa_3G30240 and ATIshikawa_3G46160 and ATIshikawa_4G28850 and AtCg00070 and AtCg00080 and AtCg00220 and AtCg00300 and AtCg00550 and AtCg00560 and AtCg00570 and AtCg00690 and AtCg00700) or (ATIshikawa_CG10200 and ATIshikawa_CG10210 and ATIshikawa_CG10250 and ATIshikawa_CG11170 and ATIshikawa_CG11190 and ATIshikawa_CG11460 and ATIshikawa_1G15610 and ATIshikawa_1G42930 and ATIshikawa_1G60460 and ATIshikawa_1G71010 and ATIshikawa_2G14360 and ATIshikawa_2G29790 and ATIshikawa_3G30240 and ATIshikawa_3G46160 and ATIshikawa_4G28850 and AtCg00070 and AtCg00080 and AtCg00220 and AtCg00300 and AtCg00550 and AtCg00560 and AtCg00570 and AtCg00690 and AtCg00700) or (ATIshikawa_CG10200 and ATIshikawa_CG10210 and ATIshikawa_CG10250 and ATIshikawa_CG11170 and ATIshikawa_CG11180 and ATIshikawa_CG11470 and ATIshikawa_1G15610 and ATIshikawa_1G42930 and ATIshikawa_1G60460 and ATIshikawa_1G71010 and ATIshikawa_2G14360 and ATIshikawa_2G29790 and ATIshikawa_3G30240 and ATIshikawa_3G46160 and ATIshikawa_4G28850 and AtCg00070 and AtCg00080 and AtCg00220 and AtCg00300 and AtCg00550 and AtCg00560 and AtCg00570 and AtCg00690 and AtCg00700) or (ATIshikawa_CG10140 and ATIshikawa_CG10200 and ATIshikawa_CG10440 and ATIshikawa_CG11170 and ATIshikawa_CG11190 and ATIshikawa_CG11340 and ATIshikawa_1G15610 and ATIshikawa_1G42930 and ATIshikawa_1G60460 and ATIshikawa_1G71010 and ATIshikawa_2G14360 and ATIshikawa_2G29790 and ATIshikawa_3G30240 and ATIshikawa_3G46160 and ATIshikawa_4G28850 and AtCg00070 and AtCg00080 and AtCg00220 and AtCg00300 and AtCg00550 and AtCg00560 and AtCg00570 and AtCg00690 and AtCg00700) or (ATIshikawa_CG10140 and ATIshikawa_CG10200 and ATIshikawa_CG10440 and ATIshikawa_CG11170 and ATIshikawa_CG11180 and ATIshikawa_CG11350 and ATIshikawa_1G15610 and ATIshikawa_1G42930 and ATIshikawa_1G60460 and ATIshikawa_1G71010 and ATIshikawa_2G14360 and ATIshikawa_2G29790 and ATIshikawa_3G30240 and ATIshikawa_3G46160 and ATIshikawa_4G28850 and AtCg00070 and AtCg00080 and AtCg00220 and AtCg00300 and AtCg00550 and AtCg00560 and AtCg00570 and AtCg00690 and AtCg00700) or (ATIshikawa_CG10010 and ATIshikawa_CG10200 and ATIshikawa_CG10440 and ATIshikawa_CG11170 and ATIshikawa_CG11190 and ATIshikawa_CG11460 and ATIshikawa_1G15610 and ATIshikawa_1G42930 and ATIshikawa_1G60460 and ATIshikawa_1G71010 and ATIshikawa_2G14360 and ATIshikawa_2G29790 and ATIshikawa_3G30240 and ATIshikawa_3G46160 and ATIshikawa_4G28850 and AtCg00070 and AtCg00080 and AtCg00220 and AtCg00300 and AtCg00550 and AtCg00560 and AtCg00570 and AtCg00690 and AtCg00700) or (ATIshikawa_CG10010 and ATIshikawa_CG10200 and ATIshikawa_CG10440 and ATIshikawa_CG11170 and ATIshikawa_CG11180 and ATIshikawa_CG11470 and ATIshikawa_1G15610 and ATIshikawa_1G42930 and ATIshikawa_1G60460 and ATIshikawa_1G71010 and ATIshikawa_2G14360 and ATIshikawa_2G29790 and ATIshikawa_3G30240 and ATIshikawa_3G46160 and ATIshikawa_4G28850 and AtCg00070 and AtCg00080 and AtCg00220 and AtCg00300 and AtCg00550 and AtCg00560 and AtCg00570 and AtCg00690 and AtCg00700) or (ATIshikawa_CG10140 and ATIshikawa_CG10200 and ATIshikawa_CG10300 and